PlantCoreMetabolism v1.3.0 (cropsinsilico/ODE_FBA_Photosynthesis2021): purinedegradationII(anaerobic)
Organism: an organism or community that the file does not name
8 reactions and 16 genes.

1. 1.2.1.2-RXN:NIL
   NAD + Formate => NADH + CARBON-DIOXIDE  (plastid)

2. 1.2.1.2-RXN:NIL
   NAD + Formate => NADH + CARBON-DIOXIDE  (mitochondrion)
   Genes: Glyma.19G009000

3. FORMATETHFLIG-RXN:Formate--tetrahydrofolate ligase, EC 6.3.4.3
   0.4 H+ [plastid] + Tetrahydrofolate [plastid] + Formate [plastid] + 0.1 aATP [plastid] + 0.9 ATP [plastid] => 0.8 ADP [plastid] + 0.7 Pi [cytoplasm] + 0.3 aPi [cytoplasm] + 0.2 aADP [plastid] + 10-FORMYL-THF [plastid]

4. GLYOHMETRANS-RXN:NIL, EC 2.1.2.1
   Tetrahydrofolate + L-Serine <=> Glycine + H2O + METHYLENE-THF  (cytoplasm)
   Genes: Glyma.15G090000 or Glyma.15G089900 or Glyma.12G170300 or Glyma.04G254300 or Glyma.12G159200 or Glyma.16G108100 or Glyma.13G077700

5. METHYLENETHFDEHYDROG-NADP-RXN:Methylenetetrahydrofolate dehydrogenase (NADP+), EC 1.5.1.5
   METHYLENE-THF + NADP => 5-10-METHENYL-THF + NADPH  (cytoplasm)
   Genes: Glyma.03G065800

6. METHENYLTHFCYCLOHYDRO-RXN:Methenyltetrahydrofolate cyclohydrolase, EC 3.5.4.9
   H2O + 5-10-METHENYL-THF => 10-FORMYL-THF + H+  (cytoplasm)
   Genes: Glyma.03G065800 or Glyma.03G065800

7. GLYOHMETRANS-RXN:NIL, EC 2.1.2.1
   Tetrahydrofolate + L-Serine <=> METHYLENE-THF + H2O + Glycine  (mitochondrion)
   Genes: Glyma.15G090000 or Glyma.15G089900 or Glyma.12G159200 or Glyma.09G202000 or Glyma.08G274400 or Glyma.02G217100 or Glyma.13G084900 or Glyma.18G150000 or Glyma.13G077700 or Glyma.03G112900

8. GLYOHMETRANS-RXN:NIL, EC 2.1.2.1
   L-Serine + Tetrahydrofolate <=> Glycine + H2O + METHYLENE-THF  (plastid)
   Genes: Glyma.15G090000 or Glyma.15G089900 or Glyma.12G170300 or Glyma.12G159200 or Glyma.06G107800 or Glyma.13G077700

Genes: Glyma.19G009000, Glyma.15G090000, Glyma.15G089900, Glyma.12G170300, Glyma.04G254300, Glyma.12G159200, Glyma.16G108100, Glyma.13G077700, Glyma.09G202000, Glyma.08G274400, Glyma.02G217100, Glyma.13G084900, Glyma.18G150000, Glyma.03G112900, Glyma.06G107800, Glyma.03G065800